Lactobacillus acidophilus strain WG-LB-IV (Tjmoutinho/Lactobacillus): Anthocyanin biosynthesis
Organism: Lactobacillus acidophilus
6 reactions and 1 gene.
The model file names no subsystems; reactions are grouped by the subsystem or pathway that their identifiers have in BiGG, VMH, KEGG or MetaCyc, so a group may be only a fragment of its pathway.

reaction | equation | compartment | EC | gene rule | PMID
rxn07670_c: hydroxycinnamoyl-CoA:anthocyanidin 3,5-diglucoside 5-O-glucoside-6'''-O-hydroxycinnamoyltransferase | 4-Coumaroyl-CoA + Pelargonin <-> CoA + Pelargonidin 3-O-beta-D-glucoside 5-O-(6-coumaroyl-beta-D-glucoside) | cytosol | 2.3.1.153 | 1579__SBML_DOT&SBML_DOT__peg_._1920 | -
rxn07721_c: hydroxycinnamoyl-CoA:anthocyanidin 3,5-diglucoside 5-O-glucoside-6'''-O-hydroxycinnamoyltransferase | Caffeoyl-CoA + Cyanin <-> CoA + Cyanidin 3-glucoside 5-caffeoylglucoside | cytosol | 2.3.1.153 | 1579__SBML_DOT&SBML_DOT__peg_._1920 | -
rxn07734_c: hydroxycinnamoyl-CoA:anthocyanidin 3,5-diglucoside 5-O-glucoside-6'''-O-hydroxycinnamoyltransferase | Caffeoyl-CoA + Delphin <-> CoA + Delphinidin 3-glucoside 5-caffoyl-glucoside | cytosol | 2.3.1.153 | 1579__SBML_DOT&SBML_DOT__peg_._1920 | -
rxn07673_c: hydroxycinnamoyl-CoA:anthocyanidin 3,5-diglucoside 5-O-glucoside-6'''-O-hydroxycinnamoyltransferase | 4-Coumaroyl-CoA + Delphin <-> CoA + Delphinidin 3-O-beta-D-glucoside 5-O-(6-coumaroyl-beta-D-glucoside) | cytosol | 2.3.1.153 | 1579__SBML_DOT&SBML_DOT__peg_._1920 | -
rxn07720_c: hydroxycinnamoyl-CoA:anthocyanidin 3,5-diglucoside 5-O-glucoside-6'''-O-hydroxycinnamoyltransferase | Caffeoyl-CoA + Pelargonin <-> CoA + Pelargonidin 3-glucoside 5-caffeoylglucoside | cytosol | 2.3.1.153 | 1579__SBML_DOT&SBML_DOT__peg_._1920 | -
rxn07672_c: hydroxycinnamoyl-CoA:anthocyanidin 3,5-diglucoside 5-O-glucoside-6'''-O-hydroxycinnamoyltransferase | 4-Coumaroyl-CoA + Cyanin <-> CoA + Cyanidin 3-O-beta-D-glucoside 5-O-(6-coumaroyl-beta-D-glucoside) | cytosol | 2.3.1.153 | 1579__SBML_DOT&SBML_DOT__peg_._1920 | -